Roseburia inulinivorans DSM 16841 (cgj-tang/MAMBO_MCMC_run): Transport
Organism: Roseburia inulinivorans DSM 16841
51 reactions and 64 genes.
The model file names no subsystems; reactions are grouped by the subsystem or pathway that their identifiers have in BiGG, VMH, KEGG or MetaCyc, so a group may be only a fragment of its pathway.

reaction | equation | compartment | EC | gene rule | PMID
ACGApts: N-Acetyl-D-glucosamine transport via PEP:Pyr PTS | N-acetyl-D-glucosamine [extracellular] + Phosphoenolpyruvate [cytosol] → N-acetyl-D-glucosamine 6-phosphate(2-) [cytosol] + pyruvate [cytosol] | several | 2.7.1.69 | (0000000.0.peg.2357 and 0000000.0.peg.3682 and 0000000.0.peg.3685 and 0000000.0.peg.3686 and 0000000.0.peg.3910 and 0000000.0.peg.3911 and 0000000.0.peg.3912) or (0000000.0.peg.3682 and 0000000.0.peg.3685 and 0000000.0.peg.3686) | -
ADOCBLabc: Adenosylcobalamin transport via ABC system | Adenosylcobalamin [extracellular] + ATP [cytosol] + H2O [cytosol] → Adenosylcobalamin [cytosol] + ADP [cytosol] + H+ [cytosol] + phosphate [cytosol] | several | - | 0000000.0.peg.1668 and 0000000.0.peg.1670 and 0000000.0.peg.1671 | -
ARBTpts: arbutin transport via PEP:Pyr PTS | Arbutin [extracellular] + Phosphoenolpyruvate [cytosol] → Arbutin 6-phosphate [cytosol] + pyruvate [cytosol] | several | - | (0000000.0.peg.2357 and 0000000.0.peg.3683 and 0000000.0.peg.3685 and 0000000.0.peg.3686 and 0000000.0.peg.3910 and 0000000.0.peg.3911 and 0000000.0.peg.3912) or (0000000.0.peg.3683 and 0000000.0.peg.3685 and 0000000.0.peg.3686) | -
ARBabc: L-arabinose transport via ABC system | L-arabinose [extracellular] + ATP [cytosol] + H2O [cytosol] → ADP [cytosol] + L-arabinose [cytosol] + H+ [cytosol] + phosphate [cytosol] | several | 3.6.3.17 | (0000000.0.peg.1585 and 0000000.0.peg.1586 and 0000000.0.peg.1977 and 0000000.0.peg.1979) or 0000000.0.peg.81 | -
ASNt2r: L-asparagine reversible transport via proton symport | L-asparagine [extracellular] + H+ [extracellular] ⇌ L-asparagine [cytosol] + H+ [cytosol] | several | - | - | -
ASPt2r: L-aspartate reversible transport via proton symport | L-aspartate(1-) [extracellular] + H+ [extracellular] ⇌ L-aspartate(1-) [cytosol] + H+ [cytosol] | several | - | - | -
CBL2abc: Cob(II)alamin transport via ABC system | ATP [cytosol] + Cob(II)alamin [extracellular] + H2O [cytosol] → ADP [cytosol] + Cob(II)alamin [cytosol] + H+ [cytosol] + phosphate [cytosol] | several | - | 0000000.0.peg.1668 and 0000000.0.peg.1670 and 0000000.0.peg.1671 | -
CD2abc1: cadmium transport out via ABC system | ATP [cytosol] + Cadmium [cytosol] + H2O [cytosol] → ADP [cytosol] + Cadmium [extracellular] + H+ [cytosol] + phosphate [cytosol] | several | 3.6.3.3, 3.6.3.46 | 0000000.0.peg.1593 or 0000000.0.peg.2200 or 0000000.0.peg.397 | -
CELLBabc: Cellobiose transport via ATP transporter | ATP [cytosol] + cellobiose [extracellular] + H2O [cytosol] → ADP [cytosol] + cellobiose [cytosol] + H+ [cytosol] + phosphate [cytosol] | several | - | - | -
COBALTt5: cobalt transport in/out via permease (no H+) | Co2+ [cytosol] ⇌ Co2+ [extracellular] | several | - | 0000000.0.peg.1824 | -
CYSabc: L-cysteine transport via ABC system | ATP [cytosol] + L-cysteine [extracellular] + H2O [cytosol] → ADP [cytosol] + L-cysteine [cytosol] + H+ [cytosol] + phosphate [cytosol] | several | 3.6.3.21 | 0000000.0.peg.3835 | -
FE2abc: iron (II) transport via ABC system | ATP [cytosol] + Fe2+ [extracellular] + H2O [cytosol] → ADP [cytosol] + Fe2+ [cytosol] + H+ [cytosol] + phosphate [cytosol] | several | - | 0000000.0.peg.1703 or 0000000.0.peg.842 | -
FE3abc: iron (III) transport via ABC system | ATP [cytosol] + Fe3+ [extracellular] + H2O [cytosol] → ADP [cytosol] + Fe3+ [cytosol] + H+ [cytosol] + phosphate [cytosol] | several | 3.6.3.30 | - | -
FRUpts: D-fructose transport via PEP:Pyr PTS | D-Fructose [extracellular] + Phosphoenolpyruvate [cytosol] → D-Fructose 1-phosphate [cytosol] + pyruvate [cytosol] | several | - | 0000000.0.peg.2357 and 0000000.0.peg.3685 and 0000000.0.peg.3686 and 0000000.0.peg.3909 and 0000000.0.peg.3910 and 0000000.0.peg.3911 and 0000000.0.peg.3912 | -
GALabc: D-galactose transport via ABC system | ATP [cytosol] + D-Galactose [extracellular] + H2O [cytosol] → ADP [cytosol] + D-Galactose [cytosol] + H+ [cytosol] + phosphate [cytosol] | several | 3.6.3.17 | 0000000.0.peg.1759 or 0000000.0.peg.1766 | -
GLCabc: D-glucose transport via ABC system | ATP [cytosol] + D-glucose [extracellular] + H2O [cytosol] → ADP [cytosol] + D-glucose [cytosol] + H+ [cytosol] + phosphate [cytosol] | several | 3.6.3.17 | (0000000.0.peg.1585 and 0000000.0.peg.1586 and 0000000.0.peg.1977 and 0000000.0.peg.1979) or 0000000.0.peg.81 | -
GLNabc: L-glutamine transport via ABC system | ATP [cytosol] + L-glutamine [extracellular] + H2O [cytosol] → ADP [cytosol] + L-glutamine [cytosol] + H+ [cytosol] + phosphate [cytosol] | several | 3.6.3.21 | 0000000.0.peg.3567 | -
GLUt2r: L-glutamate transport via proton symport, reversible | L-glutamate(1-) [extracellular] + H+ [extracellular] ⇌ L-glutamate(1-) [cytosol] + H+ [cytosol] | several | - | 0000000.0.peg.414 | -
GLYCYSabc: Gly-Cys ABC transporter | ATP [cytosol] + Gly-Cys [extracellular] + H2O [cytosol] → ADP [cytosol] + Gly-Cys [cytosol] + H+ [cytosol] + phosphate [cytosol] | several | - | (0000000.0.peg.3580 and 0000000.0.peg.3581) or (0000000.0.peg.3662 and 0000000.0.peg.3667) or (0000000.0.peg.3915 and 0000000.0.peg.3916) or (0000000.0.peg.618 and 0000000.0.peg.621 and 0000000.0.peg.622 and 0000000.0.peg.623) | -
GLYTYRabc: Glycyl-L-tyrosine transport via ABC system | ATP [cytosol] + Glycyl-L-tyrosine [extracellular] + H2O [cytosol] → ADP [cytosol] + Glycyl-L-tyrosine [cytosol] + H+ [cytosol] + phosphate [cytosol] | several | - | (0000000.0.peg.3580 and 0000000.0.peg.3581) or (0000000.0.peg.3662 and 0000000.0.peg.3667) or (0000000.0.peg.3915 and 0000000.0.peg.3916) or (0000000.0.peg.618 and 0000000.0.peg.621 and 0000000.0.peg.622 and 0000000.0.peg.623) | -
H2td: hydrogen transport | Hydrogen [cytosol] ⇌ Hydrogen [extracellular] | several | - | - | -
HISt2r: L-histidine reversible transport via proton symport | H+ [extracellular] + L-histidine [extracellular] ⇌ H+ [cytosol] + L-histidine [cytosol] | several | - | - | -
ILEabc: L-isoleucine transport via ABC system | ATP [cytosol] + H2O [cytosol] + L-isoleucine [extracellular] → ADP [cytosol] + H+ [cytosol] + L-isoleucine [cytosol] + phosphate [cytosol] | several | - | 0000000.0.peg.626 and 0000000.0.peg.627 and 0000000.0.peg.628 and 0000000.0.peg.629 and 0000000.0.peg.630 | -
LEUabc: L-leucine transport via ABC system | ATP [cytosol] + H2O [cytosol] + L-leucine [extracellular] → ADP [cytosol] + H+ [cytosol] + L-leucine [cytosol] + phosphate [cytosol] | several | - | 0000000.0.peg.626 and 0000000.0.peg.627 and 0000000.0.peg.628 and 0000000.0.peg.629 and 0000000.0.peg.630 | -
MALTHXabc: maltohexaose transport via ABC system | ATP [cytosol] + H2O [cytosol] + Maltohexaose [extracellular] → ADP [cytosol] + H+ [cytosol] + Maltohexaose [cytosol] + phosphate [cytosol] | several | - | (0000000.0.peg.1359 and 0000000.0.peg.1360 and 0000000.0.peg.1361) or (0000000.0.peg.3751 and 0000000.0.peg.3752 and 0000000.0.peg.3753) | -
MALTTRabc: Maltotriose transport via ABC system | ATP [cytosol] + H2O [cytosol] + maltotriose [extracellular] → ADP [cytosol] + H+ [cytosol] + maltotriose [cytosol] + phosphate [cytosol] | several | 3.6.3 | (0000000.0.peg.1359 and 0000000.0.peg.1360 and 0000000.0.peg.1361) or (0000000.0.peg.3751 and 0000000.0.peg.3752 and 0000000.0.peg.3753) | -
MALTabc: maltose transport via ABC system | ATP [cytosol] + H2O [cytosol] + Maltose [extracellular] → ADP [cytosol] + H+ [cytosol] + Maltose [cytosol] + phosphate [cytosol] | several | 3.6.3.19 | (0000000.0.peg.1359 and 0000000.0.peg.1360 and 0000000.0.peg.1361 and 0000000.0.peg.81) or (0000000.0.peg.1585 and 0000000.0.peg.1586 and 0000000.0.peg.1977 and 0000000.0.peg.1979 and 0000000.0.peg.3751 and 0000000.0.peg.3752 and 0000000.0.peg.3753) | -
METDabc: D-methionine transport via ABC system | ATP [cytosol] + H2O [cytosol] + D-Methionine [extracellular] → ADP [cytosol] + H+ [cytosol] + D-Methionine [cytosol] + phosphate [cytosol] | several | - | 0000000.0.peg.2742 and 0000000.0.peg.2743 | -
METSOX1abc: L-methionine S-oxide transport via ABC system | ATP [cytosol] + H2O [cytosol] + L-Methionine Sulfoxide [extracellular] → ADP [cytosol] + H+ [cytosol] + L-Methionine Sulfoxide [cytosol] + phosphate [cytosol] | several | - | 0000000.0.peg.2742 and 0000000.0.peg.2743 | -
METSOX2abc: L-methionine R-oxide transport via ABC system | ATP [cytosol] + H2O [cytosol] + L-methionine-R-sulfoxide [extracellular] → ADP [cytosol] + H+ [cytosol] + L-methionine-R-sulfoxide [cytosol] + phosphate [cytosol] | several | - | 0000000.0.peg.2742 and 0000000.0.peg.2743 | -
METabc: L-methionine transport via ABC system | ATP [cytosol] + H2O [cytosol] + L-methionine [extracellular] → ADP [cytosol] + H+ [cytosol] + L-methionine [cytosol] + phosphate [cytosol] | several | - | 0000000.0.peg.2742 and 0000000.0.peg.2743 | -
MNabc: manganese transport via ABC system | ATP [cytosol] + H2O [cytosol] + Mn2+ [extracellular] → ADP [cytosol] + H+ [cytosol] + Mn2+ [cytosol] + phosphate [cytosol] | several | 3.6.3.35 | - | -
PHEt2r: L-phenylalanine reversible transport via proton symport | H+ [extracellular] + L-phenylalanine [extracellular] ⇌ H+ [cytosol] + L-phenylalanine [cytosol] | several | - | - | -
PIabc: phosphate transport via ABC system | ATP [cytosol] + H2O [cytosol] + phosphate [extracellular] → ADP [cytosol] + H+ [cytosol] + 2 phosphate [cytosol] | several | 3.6.3.27 | 0000000.0.peg.3925 and 0000000.0.peg.3926 and 0000000.0.peg.3927 and 0000000.0.peg.3928 | -
PIt7: phosphate transport in/out via three Na+ symporter | 3 Sodium [extracellular] + phosphate [extracellular] ⇌ 3 Sodium [cytosol] + phosphate [cytosol] | several | - | 0000000.0.peg.1408 | -
PTRCabc: Putrescine-ABC transport | ATP [cytosol] + H2O [cytosol] + Putrescine [extracellular] → ADP [cytosol] + H+ [cytosol] + phosphate [cytosol] + Putrescine [cytosol] | several | 3.6.3.31 | 0000000.0.peg.2462 and 0000000.0.peg.2463 and 0000000.0.peg.2464 and 0000000.0.peg.2465 | -
RIBabc: D-ribose transport via ABC system | ATP [cytosol] + H2O [cytosol] + D-ribose [extracellular] → ADP [cytosol] + H+ [cytosol] + phosphate [cytosol] + D-ribose [cytosol] | several | 3.6.3.17 | 0000000.0.peg.1520 or 0000000.0.peg.1761 | -
SALCpts: salicin transport via PEP:Pyr PTS | Phosphoenolpyruvate [cytosol] + Salicin [extracellular] → pyruvate [cytosol] + Salicin 6-phosphate [cytosol] | several | - | (0000000.0.peg.2357 and 0000000.0.peg.3683 and 0000000.0.peg.3685 and 0000000.0.peg.3686 and 0000000.0.peg.3910 and 0000000.0.peg.3911 and 0000000.0.peg.3912) or (0000000.0.peg.3683 and 0000000.0.peg.3685 and 0000000.0.peg.3686) | -
SERt2r: L-serine reversible transport via proton symport | H+ [extracellular] + L-serine [extracellular] ⇌ H+ [cytosol] + L-serine [cytosol] | several | - | - | -
SO4t2: sulfate transport in via proton symport | H+ [extracellular] + sulfate [extracellular] ⇌ H+ [cytosol] + sulfate [cytosol] | several | - | - | -
SPMDabc: spermidine transport via ABC system | ATP [cytosol] + H2O [cytosol] + Spermidine [extracellular] → ADP [cytosol] + H+ [cytosol] + phosphate [cytosol] + Spermidine [cytosol] | several | 3.6.3.31 | 0000000.0.peg.2462 and 0000000.0.peg.2463 and 0000000.0.peg.2464 and 0000000.0.peg.2465 | -
TAURabc: taurine transport via ABC system | ATP [cytosol] + H2O [cytosol] + Taurine [extracellular] → ADP [cytosol] + H+ [cytosol] + phosphate [cytosol] + Taurine [cytosol] | several | 3.6.3.36 | 0000000.0.peg.3980 | -
THRt2r: L-threonine reversible transport via proton symport | H+ [extracellular] + L-threonine [extracellular] ⇌ H+ [cytosol] + L-threonine [cytosol] | several | - | - | -
TRPt2r: L-tryptophan reversible transport via proton symport | H+ [extracellular] + L-tryptophan [extracellular] ⇌ H+ [cytosol] + L-tryptophan [cytosol] | several | - | - | -
TYRt2r: L-tyrosine reversible transport via proton symport | H+ [extracellular] + L-tyrosine [extracellular] ⇌ H+ [cytosol] + L-tyrosine [cytosol] | several | - | - | -
VALabc: L-valine transport via ABC system | ATP [cytosol] + H2O [cytosol] + L-valine [extracellular] → ADP [cytosol] + H+ [cytosol] + phosphate [cytosol] + L-valine [cytosol] | several | - | 0000000.0.peg.626 and 0000000.0.peg.627 and 0000000.0.peg.628 and 0000000.0.peg.629 and 0000000.0.peg.630 | -
ZNabc: zinc transport via ABC system | ATP [cytosol] + H2O [cytosol] + Zinc [extracellular] → ADP [cytosol] + H+ [cytosol] + phosphate [cytosol] + Zinc [cytosol] | several | 3.6.3.5 | - | -
Cuabc: Copper transport via ABC system | ATP [cytosol] + Cu2+ [extracellular] + H2O [cytosol] → ADP [cytosol] + Cu2+ [cytosol] + H+ [cytosol] + phosphate [cytosol] | several | 3.6.3.4 | 0000000.0.peg.1593 or 0000000.0.peg.2200 or 0000000.0.peg.397 | -
Cut1: Copper export via ATPase | ATP [cytosol] + Cu2+ [cytosol] + H2O [cytosol] → ADP [cytosol] + Cu2+ [extracellular] + H+ [cytosol] + phosphate [cytosol] | several | 3.6.3, 3.6.3.4 | 0000000.0.peg.1593 or 0000000.0.peg.2200 or 0000000.0.peg.397 | -
MG2abc: magnesium transport via ABC system | ATP [cytosol] + H2O [cytosol] + magnesium [extracellular] → ADP [cytosol] + H+ [cytosol] + magnesium [cytosol] + phosphate [cytosol] | several | 3.6.3.2 | - | -
MGt5: magnesium transport in/out via permease (no H+) | magnesium [cytosol] ⇌ magnesium [extracellular] | several | - | 0000000.0.peg.1824 or 0000000.0.peg.2001 | -